One subsystem of BF_LR (itsamit/BovineGut), a genome-scale metabolic model of an organism or community that the file does not name: 34 reactions and 32 genes.
The model file names no subsystems; reactions are grouped by the subsystem or pathway that their identifiers have in BiGG, VMH, KEGG or MetaCyc, so a group may be only a fragment of its pathway.

1. acetyl CoA L serine O acetyltransferase, EC 2.3.1.30
   Acetyl-CoA + L-Serine => CoA + O-Acetyl-L-serine  (c0bf)
   Genes: fig|6666666.1032887.peg.3555

2. O3 acetyl L serine hydrogen sulfide 2 amino 2 carboxyethyltransferase, EC 2.5.1.47, 2.5.1.65
   H2S + O-Acetyl-L-serine => Acetate + L-Cysteine  (c0bf)
   Genes: fig|6666666.1032887.peg.3145

3. L Cysteine hydrogen sulfide lyase deaminating pyruvate forming, EC 4.1.99.1, 4.4.1.1, 4.4.1.28
   H2O + L-Cysteine => NH3 + Pyruvate + H+ + H2S  (c0bf)
   Genes: fig|6666666.1032887.peg.729 or fig|6666666.1032887.peg.336

4. O4 succinyl L homoserine hydrogen sulfide S 3 amino 3 carboxypropyltransferase, EC 2.5.1.-, 2.5.1.48
   O-Succinyl-L-homoserine + H2S => Succinate + Homocysteine  (c0bf)
   Genes: fig|6666666.1032887.peg.3998 or fig|6666666.1032887.peg.1568 or fig|6666666.1032887.peg.1126 or fig|6666666.1032887.peg.695

5. 5-Methyltetrahydrofolate:L-homocysteine S-methyltransferase, EC 2.1.1.13
   Homocysteine + 5-Methyltetrahydrofolate <=> L-Methionine + Tetrahydrofolate  (c0bf)
   Genes: fig|6666666.1032887.peg.3629

6. ATP L methionine S adenosyltransferase, EC 2.5.1.6
   H2O + ATP + L-Methionine => Phosphate + PPi + S-Adenosyl-L-methionine + H+  (c0bf)
   Genes: fig|6666666.1032887.peg.3002 or fig|6666666.1032887.peg.731

7. S adenosyl L methionine carboxy lyase 5 deoxy 5 adenosyl3 aminopropylmethylsulfonium forming, EC 4.1.1.50
   S-Adenosyl-L-methionine + H+ => CO2 + S-Adenosylmethioninamine  (c0bf)
   Genes: fig|6666666.1032887.peg.2447

8. S-Adenosylmethioninamine:putrescine 3-aminopropyltransferase, EC 2.5.1.16
   S-Adenosylmethioninamine + Putrescine => Spermidine + H+ + 5-Methylthioadenosine  (c0bf)
   Genes: fig|6666666.1032887.peg.2450 or fig|6666666.1032887.peg.773

9. Methylthioadenosine methylthioribohydrolase, EC 3.2.2.16, 3.2.2.9
   5-Methylthioadenosine + H2O <=> Adenine + 5-Methylthio-D-ribose  (c0bf)
   Genes: (fig|6666666.1032887.peg.2555) and (fig|6666666.1032887.peg.2555)

10. S-Adenosyl-L-homocysteine homocysteinylribohydrolase, EC 3.2.2.9
   H2O + S-Adenosyl-homocysteine <=> Adenine + S-Ribosylhomocysteine  (c0bf)
   Genes: (fig|6666666.1032887.peg.2555) and (fig|6666666.1032887.peg.2555)

11. S-Adenosyl-L-homocysteine hydrolase, EC 3.3.1.1
   H2O + S-Adenosyl-homocysteine <=> Homocysteine + Adenosine  (c0bf)
   Genes: fig|6666666.1032887.peg.2745

12. O acetyl L homoserine hydrogen sulfide S 3 amino 3 carboxypropyltransferase, EC 2.5.1.49, 4.2.99.10
   H2S + O-Acetyl-L-homoserine => Acetate + Homocysteine  (c0bf)
   Genes: fig|6666666.1032887.peg.695 or fig|6666666.1032887.peg.1126 or fig|6666666.1032887.peg.1568 or fig|6666666.1032887.peg.3998

13. Acetyl-CoA:L-homoserine O-acetyltransferase, EC 2.3.1.31
   Acetyl-CoA + L-Homoserine => CoA + O-Acetyl-L-homoserine  (c0bf)
   Genes: fig|6666666.1032887.peg.2484

14. O acetyl L homoserine acetate lyase L homocysteine forming
   O-Acetyl-L-homoserine + H2S2O3 + trdrd => Acetate + H+ + Sulfite + Homocysteine + trdox  (c0bf)
   Genes: fig|6666666.1032887.peg.3998 or fig|6666666.1032887.peg.1568 or fig|6666666.1032887.peg.695 or fig|6666666.1032887.peg.1126

15. 3-Mercaptolactate:NAD+ oxidoreductase, EC 1.1.1.27
   3-Mercaptolactate + NAD <=> Mercaptopyruvate + NADH + H+  (c0bf)
   Genes: fig|6666666.1032887.peg.116

16. Succinyl-CoA:L-homoserine O-succinyltransferase, EC 2.3.1.46
   Succinyl-CoA + L-Homoserine => CoA + O-Succinyl-L-homoserine  (c0bf)
   Genes: fig|6666666.1032887.peg.1702

17. L-cystathionine L-homocysteine-lyase (deaminating; pyruvate-forming), EC 4.4.1.8
   (2R)-2-azaniumyl-4-{[(2R)-2-azaniumyl-2-carboxylatoethyl]sulfanyl}butanoate + H2O => NH3 + Pyruvate + Homocysteine  (c0bf)

18. Methylthioadenosine methylthioribohydrolase, EC 3.2.2.16, 3.2.2.9
   5-Methylthioadenosine + H2O <=> Adenine + 5-Methylthio-D-ribose  (c0lr)
   Genes: (fig|6666666.1104740.peg.318) and (fig|6666666.1104740.peg.318)

19. S-Adenosyl-L-homocysteine homocysteinylribohydrolase, EC 3.2.2.9
   H2O + S-Adenosyl-homocysteine <=> Adenine + S-Ribosylhomocysteine  (c0lr)
   Genes: (fig|6666666.1104740.peg.318) and (fig|6666666.1104740.peg.318)

20. Acetyl-CoA:L-homoserine O-acetyltransferase, EC 2.3.1.31
   Acetyl-CoA + L-Homoserine => CoA + O-Acetyl-L-homoserine  (c0lr)
   Genes: fig|6666666.1104740.peg.1513

21. O acetyl L homoserine acetate lyase L homocysteine forming
   O-Acetyl-L-homoserine + H2S2O3 + trdrd => Acetate + H+ + Sulfite + Homocysteine + trdox  (c0lr)
   Genes: fig|6666666.1104740.peg.1876

22. S-Adenosyl-L-homocysteine hydrolase, EC 3.3.1.1
   H2O + S-Adenosyl-homocysteine <=> Homocysteine + Adenosine  (c0lr)
   Genes: fig|6666666.1104740.peg.36 or fig|6666666.1104740.peg.1889 or fig|6666666.1104740.peg.2172

23. 5-Methyltetrahydrofolate:L-homocysteine S-methyltransferase, EC 2.1.1.13
   5-Methyltetrahydrofolate + Homocysteine <=> L-Methionine + Tetrahydrofolate  (c0lr)
   Genes: unknown gene

24. ATP L methionine S adenosyltransferase, EC 2.5.1.6
   H2O + ATP + L-Methionine => Phosphate + PPi + S-Adenosyl-L-methionine + H+  (c0lr)
   Genes: fig|6666666.1104740.peg.1496

25. 2-keto-4-methylthiobutyrate transamination, EC 2.6.1.5, 2.6.1.57
   4-methylthio 2-oxobutyrate + L-Glutamate <=> 2-Oxoglutarate + L-Methionine  (c0lr)
   Genes: fig|6666666.1104740.peg.433

26. O acetyl L homoserine hydrogen sulfide S 3 amino 3 carboxypropyltransferase, EC 2.5.1.49, 4.2.99.10
   O-Acetyl-L-homoserine => Acetate + Homocysteine  (c0lr)
   Genes: fig|6666666.1104740.peg.1876

27. 3-Mercaptolactate:NAD+ oxidoreductase, EC 1.1.1.27
   3-Mercaptolactate + NAD <=> Mercaptopyruvate + NADH + H+  (c0lr)
   Genes: fig|6666666.1104740.peg.2034 or fig|6666666.1104740.peg.1623

28. Succinyl-CoA:L-homoserine O-succinyltransferase, EC 2.3.1.46
   Succinyl-CoA + L-Homoserine => CoA + O-Succinyl-L-homoserine  (c0lr)
   Genes: fig|6666666.1104740.peg.727 or fig|6666666.1104740.peg.564

29. O4 succinyl L homoserine hydrogen sulfide S 3 amino 3 carboxypropyltransferase, EC 2.5.1.-, 2.5.1.48
   O-Succinyl-L-homoserine + H2S => Succinate + Homocysteine  (c0lr)
   Genes: fig|6666666.1104740.peg.1876 Closed in the default model.

30. O-Succinyl-L-homoserine succinate-lyase (adding cysteine), EC 2.5.1.48, 4.2.99.9
   L-Cysteine + O-Succinyl-L-homoserine <=> (2R)-2-azaniumyl-4-{[(2R)-2-azaniumyl-2-carboxylatoethyl]sulfanyl}butanoate + Succinate + H+  (c0lr)

31. L-cystathionine L-homocysteine-lyase (deaminating; pyruvate-forming), EC 4.4.1.8
   H2O + (2R)-2-azaniumyl-4-{[(2R)-2-azaniumyl-2-carboxylatoethyl]sulfanyl}butanoate => NH3 + Pyruvate + Homocysteine  (c0lr)

32. acetyl-CoA:L-serine O-acetyltransferase, EC 2.3.1.30
   Acetyl-CoA + L-Serine => CoA + O-Acetyl-L-serine  (c0lr)

33. O3 acetyl L serine hydrogen sulfide 2 amino 2 carboxyethyltransferase, EC 2.5.1.47, 2.5.1.65
   H2S + O-Acetyl-L-serine => Acetate + L-Cysteine  (c0lr)
   Genes: fig|6666666.1104740.peg.563

34. O-phospho-L-serine:hydrogen-sulfide 2-amino-2-carboxyethyltransferase, EC 2.5.1.65
   H+ + phosphoserine + H2S => Phosphate + L-Cysteine  (c0lr)

Genes: fig|6666666.1032887.peg.3555, fig|6666666.1032887.peg.2555, fig|6666666.1032887.peg.3145, fig|6666666.1032887.peg.3998, fig|6666666.1032887.peg.1568, fig|6666666.1032887.peg.1126, fig|6666666.1032887.peg.695, fig|6666666.1032887.peg.729, fig|6666666.1032887.peg.336, fig|6666666.1032887.peg.3002, fig|6666666.1032887.peg.731, fig|6666666.1032887.peg.2484, fig|6666666.1032887.peg.116, fig|6666666.1032887.peg.3629, fig|6666666.1032887.peg.2450, fig|6666666.1032887.peg.773, fig|6666666.1032887.peg.2745, fig|6666666.1032887.peg.1702, fig|6666666.1032887.peg.2447, fig|6666666.1104740.peg.318, fig|6666666.1104740.peg.563, fig|6666666.1104740.peg.1876, fig|6666666.1104740.peg.1496, fig|6666666.1104740.peg.1513, fig|6666666.1104740.peg.2034, fig|6666666.1104740.peg.1623, fig|6666666.1104740.peg.433, fig|6666666.1104740.peg.36, fig|6666666.1104740.peg.1889, fig|6666666.1104740.peg.2172, fig|6666666.1104740.peg.727, fig|6666666.1104740.peg.564

Subsystem: Cysteine and methionine metabolism